Penicillin and cephalosporin biosynthesis in Dyadobacter fermentans (strain ATCC 700827 / DSM 18053 / NS114)
Subsystem of Path2Models BMID000000140787, a genome-scale metabolic model of Dyadobacter fermentans (strain ATCC 700827 / DSM 18053 / NS114). It holds 2 reactions and 3 genes.
The model assigns no subsystems; reactions are grouped by the KEGG pathway of their KEGG reaction, so a group may be only a fragment of its pathway. Arrows are two-way because the pipeline did not curate directions.

1. Penicillin amidohydrolase, EC 3.5.1.11
   H2O + penicillin <=> 6-aminopenicillanic acid zwitterion + fatty acid anion  (intracellular)
   Genes: Dfer_3975

2. Penicillin hydrolase, EC 3.5.2.6
   H2O + penicillin <=> penicilloic acid  (intracellular)
   Genes: Dfer_1371 or Dfer_1795